iCN718 strain model 470.1869: Lipopolysaccharide biosynthesis
Organism: Acinetobacter baumannii strain 470.1869
13 reactions and 13 genes.

1. Arabinose-5-phosphate isomerase (A5PISO), EC 5.3.1.13
   D-Ribulose 5-phosphate <=> D-Arabinose 5-phosphate  (cytosol)
   Genes: ABAYE2492

2. 3-deoxy -D-manno-octulosonic -acid 8-phosphate synthase (KDOPS), EC 2.5.1.55
   D-Arabinose 5-phosphate + H2O + Phosphoenolpyruvate => 3-Deoxy-D-manno-octulosonate 8-phosphate + Phosphate  (cytosol)
   Genes: ABAYE1668

3. 3-deoxy-manno-octulosonate-8-phosphatase (KDOPP), EC 3.1.3.45
   H2O + 3-Deoxy-D-manno-octulosonate 8-phosphate => 3-Deoxy-D-manno-2-octulosonate + Phosphate  (cytosol)
   Genes: ABAYE2491

4. 3-deoxy-manno-octulosonate cytidylyltransferase (KDOCT2), EC 2.7.7.38
   CTP C9H12N3O14P3 + 3-Deoxy-D-manno-2-octulosonate => CMP-3-deoxy-D-manno-octulosonate + Diphosphate  (cytosol)
   Genes: ABAYE2076

5. 3-deoxy-D-manno-octulosonic acid transferase (MOAT), EC 2.4.99.12
   CMP-3-deoxy-D-manno-octulosonate + 2,3,2'3'-Tetrakis(beta-hydroxymyristoyl)-D-glucosaminyl-1,6-beta-D-glucosamine 1,4'-bisphosphate => CMP C9H12N3O8P + H+ + KDO-lipid IV(A)  (cytosol)
   Genes: ABAYE0175

6. 3-deoxy-D-manno-octulosonic acid transferase (MOAT2), EC 2.4.99.13
   CMP-3-deoxy-D-manno-octulosonate + KDO-lipid IV(A) => CMP C9H12N3O8P + H+ + KDO(2)-lipid IV(A)  (cytosol)
   Genes: ABAYE0175

7. UNGSA1
   Tetradecanoyl-ACP + UDP-N-acetyl-D-glucosamine => Acyl carrier protein + UDP-3-O-(3-hydroxytetradecanoyl)-N-acetylglucosamine  (cytosol)
   Genes: ABAYE1587

8. UDP-3-O-acetylglucosamine deacetylase (UHGADA), EC 3.5.1.108
   H2O + UDP-3-O-(3-hydroxytetradecanoyl)-N-acetylglucosamine => Acetate + UDP-3-O-(3-hydroxytetradecanoyl)-D-glucosamine  (cytosol)
   Genes: ABAYE0154

9. UNGSA2
   Tetradecanoyl-ACP + UDP-3-O-(3-hydroxytetradecanoyl)-D-glucosamine => Acyl carrier protein + H+ + UDP-2,3-bis(3-hydroxytetradecanoyl)glucosamine  (cytosol)
   Genes: ABAYE1585

10. Lipid A disaccaride synthase (LPADSS), EC 2.4.1.182
   2,3-Bis(3-hydroxytetradecanoyl)-beta-D-glucosaminyl 1-phosphate + UDP-2,3-bis(3-hydroxytetradecanoyl)glucosamine => H+ + Lipid A Disaccharide + UDP C9H11N2O12P2  (cytosol)
   Genes: ABAYE1983

11. Tetraacyldisaccharide 4'kinase (TDSK), EC 2.7.1.130
   ATP C10H12N5O13P3 + Lipid A Disaccharide => ADP C10H12N5O10P2 + H+ + 2,3,2'3'-Tetrakis(beta-hydroxymyristoyl)-D-glucosaminyl-1,6-beta-D-glucosamine 1,4'-bisphosphate  (cytosol)
   Genes: ABAYE2077

12. UDDH23
   H2O + UDP-2,3-bis(3-hydroxytetradecanoyl)glucosamine => H+ + 2,3-Bis(3-hydroxytetradecanoyl)-beta-D-glucosaminyl 1-phosphate + UMP C9H11N2O9P  (cytosol)
   Genes: ABAYE1453

13. LAULKD
   KDO2-(lauroyl)-lipid4 + Tetradecanoyl-ACP => Acyl carrier protein + KDO(2)-lipid IV(A)  (cytosol)
   Genes: ABAYE0885 or ABAYE3343